Fatty acid elongation (even-chain) in Homo sapiens
Subsystem of blankName (saracardoso/Metabolic_Models), a genome-scale metabolic model of Homo sapiens. It holds 20 reactions and 15 genes.

reaction | equation | compartment | EC | gene rule | PMID
MAR02190 | H+ + malonyl-CoA + palmitoyl-CoA -> 3-oxooctadecanoyl-CoA + CO2 + CoA | cytosol | 2.3.1.199 | ELOVL5 or ELOVL1 or ELOVL4 or ELOVL3 or ELOVL7 or ELOVL6 or ELOVL2 | 16564093, 19505953, 17583696, 12032166, 11567032
MAR02191 | 3-oxooctadecanoyl-CoA + H+ + NADPH -> 3-hydroxyoctadecanoyl-CoA + NADP+ | cytosol | 1.1.1.330 | HSD17B12 | 10479480, 12482854
MAR02193 | 3-hydroxyoctadecanoyl-CoA -> (2E)-octadecenoyl-CoA + H2O | cytosol | 4.2.1.134 | HACD3 or HIGD2A or HACD1 or HACD4 or HACD2 | 16564093, 4379659
MAR02194 | (2E)-octadecenoyl-CoA + H+ + NADPH -> NADP+ + stearoyl-CoA | cytosol | 1.3.1.93 | TECR or TECRL | 12482854, 10479480
MAR02201 | H+ + malonyl-CoA + stearoyl-CoA -> 3-oxoeicosanoyl-CoA + CO2 + CoA | cytosol | 2.3.1.199 | ELOVL5 or ELOVL1 or ELOVL4 or ELOVL3 or ELOVL7 or ELOVL6 or ELOVL2 | 10479480
MAR02202 | 3-oxoeicosanoyl-CoA + H+ + NADPH -> 3-hydroxyeicosanoyl-CoA + NADP+ | cytosol | 1.1.1.330 | HSD17B12 | 10479480
MAR02203 | 3-hydroxyeicosanoyl-CoA -> (2E)-eicosenoyl-CoA + H2O | cytosol | 4.2.1.134 | HACD3 or HIGD2A or HACD1 or HACD4 or HACD2 | 10479480
MAR02204 | (2E)-eicosenoyl-CoA + H+ + NADPH -> eicosanoyl-CoA + NADP+ | cytosol | 1.3.1.93 | TECR or TECRL | 10479480
MAR02205 | eicosanoyl-CoA + H+ + malonyl-CoA -> 3-oxodocosanoyl-CoA + CO2 + CoA | cytosol | 2.3.1.199 | ELOVL5 or ELOVL1 or ELOVL4 or ELOVL3 or ELOVL7 or ELOVL6 or ELOVL2 | 10479480, 19826053
MAR02208 | 3-oxodocosanoyl-CoA + H+ + NADPH -> 3-hydroxydocosanoyl-CoA + NADP+ | cytosol | 1.1.1.330 | HSD17B12 | 10479480
MAR02209 | 3-hydroxydocosanoyl-CoA -> (2E)-docosenoyl-CoA + H2O | cytosol | 4.2.1.134 | HACD3 or HIGD2A or HACD1 or HACD4 or HACD2 | 10479480
MAR02210 | (2E)-docosenoyl-CoA + H+ + NADPH -> docosanoyl-CoA + NADP+ | cytosol | 1.3.1.93 | TECR or TECRL | 10479480
MAR02211 | docosanoyl-CoA + H+ + malonyl-CoA -> 3-oxotetracosanoyl-CoA + CO2 + CoA | cytosol | 2.3.1.199 | ELOVL5 or ELOVL1 or ELOVL4 or ELOVL3 or ELOVL7 or ELOVL6 or ELOVL2 | 10479480
MAR02212 | 3-oxotetracosanoyl-CoA + H+ + NADPH -> 3-hydroxytetracosanoyl-CoA + NADP+ | cytosol | 1.1.1.330 | HSD17B12 | 10479480
MAR02213 | 3-hydroxytetracosanoyl-CoA -> (2E)-tetracosenoyl-CoA + H2O | cytosol | 4.2.1.134 | HACD3 or HIGD2A or HACD1 or HACD4 or HACD2 | 10479480
MAR02214 | (2E)-tetracosenoyl-CoA + H+ + NADPH -> NADP+ + tetracosanoyl-CoA | cytosol | 1.3.1.93 | TECR or TECRL | 10479480
MAR02215 | H+ + malonyl-CoA + tetracosanoyl-CoA -> 3-oxohexacosanoyl-CoA + CO2 + CoA | cytosol | 2.3.1.199 | ELOVL5 or ELOVL1 or ELOVL4 or ELOVL3 or ELOVL7 or ELOVL6 or ELOVL2 | 18728184, 16036915
MAR02217 | 3-oxohexacosanoyl-CoA + H+ + NADPH -> 3-hydroxyhexacosanoyl-CoA + NADP+ | cytosol | 1.1.1.330 | HSD17B12 | -
MAR02218 | 3-hydroxyhexacosanoyl-CoA -> (2E)-hexacosenoyl-CoA + H2O | cytosol | 4.2.1.134 | HACD3 or HIGD2A or HACD1 or HACD4 or HACD2 | -
MAR02219 | (2E)-hexacosenoyl-CoA + H+ + NADPH -> hexacosanoyl-CoA + NADP+ | cytosol | 1.3.1.93 | TECR or TECRL | -

Genes: ELOVL5, ELOVL1, ELOVL4, ELOVL3, ELOVL7, ELOVL6, ELOVL2, HSD17B12, HACD3, HIGD2A, HACD1, HACD4, HACD2, TECR, TECRL